A KEGG organism pathway
Organism: Candidatus Pseudothioglobus singularis (Prokaryotes > Bacteria > other Gammaproteobacteria > Pseudothioglobus) (part 2 of 2)
Projected from a reference pathway through KEGG orthologs, so not all of it need apply to this organism.

Further reactions
* Glycolate <=> Glyoxylate. Glycolate + Acceptor <=> Glyoxylate + Reduced acceptor (R00476, EC 1.1.99.14). Catalysed by glycolate dehydrogenase FAD-linked subunit: W908_06510; glycolate dehydrogenase FAD-binding subunit: W908_06505; glycolate dehydrogenase iron-sulfur subunit: W908_06500.
* (S)-Malate <=> Glyoxylate. (S)-Malate + CoA <=> Acetyl-CoA + H2O + Glyoxylate (R00472, EC 2.3.3.9). Catalysed by malate synthase: W908_04105.
* Pyruvate <=> Phosphoenolpyruvate. ATP + Pyruvate <=> ADP + Phosphoenolpyruvate (R00200, EC 2.7.1.40). Catalysed by pyruvate kinase: W908_08025.
* Pyruvate <=> Acetyl-CoA. Pyruvate + CoA + NAD+ <=> Acetyl-CoA + CO2 + NADH + H+ (R00209, EC 1.2.1.104). Catalysed by pyruvate dehydrogenase E1 component: aceE (W908_03715); dihydrolipoyl dehydrogenase: W908_07500; pyruvate dehydrogenase E2 component (dihydrolipoyllysine-residue acetyltransferase): W908_07495.
* Succinate semialdehyde <=> Succinate. Succinate semialdehyde + NAD+ + H2O <=> Succinate + NADH + H+ (R00713, EC 1.2.1.16). Catalysed by succinate-semialdehyde dehydrogenase / glutarate-semialdehyde dehydrogenase: gabD.
* Succinate semialdehyde <=> Succinate. Succinate semialdehyde + NADP+ + H2O <=> Succinate + NADPH + H+ (R00714, EC 1.2.1.16, 1.2.1.79). Catalysed by succinate-semialdehyde dehydrogenase / glutarate-semialdehyde dehydrogenase: gabD.
* L-Glutamate <=> L-Glutamine. 2 L-Glutamate + NADP+ <=> L-Glutamine + 2-Oxoglutarate + NADPH + H+ (R00114, EC 1.4.1.13). Catalysed by glutamate synthase (NADPH) large chain: W908_07850; glutamate synthase (NADPH) small chain: W908_06830.
* 2-Oxoglutarate <=> Succinyl-CoA. 2-Oxoglutarate + CoA + NAD+ <=> Succinyl-CoA + CO2 + NADH + H+ (R08549, EC 1.2.1.105). Catalysed by dihydrolipoyl dehydrogenase: W908_07500; 2-oxoglutarate dehydrogenase E2 component (dihydrolipoamide succinyltransferase): W908_05705.
* L-Glutamate <=> L-Glutamyl-tRNA(Glu). tRNA(Glu) + L-Glutamate + ATP <=> L-Glutamyl-tRNA(Glu) + Diphosphate + AMP (R05578, EC 6.1.1.17). Catalysed by glutamyl-tRNA synthetase: gltX (W908_03830).
* L-Glutamyl-tRNA(Glu) <=> (S)-4-Amino-5-oxopentanoate. L-Glutamyl-tRNA(Glu) + NADPH + H+ <=> (S)-4-Amino-5-oxopentanoate + tRNA(Glu) + NADP+ (R04109, EC 1.2.1.70). Catalysed by glutamyl-tRNA reductase: W908_02710.
* (S)-4-Amino-5-oxopentanoate <=> 5-Aminolevulinate. 5-Aminolevulinate <=> (S)-4-Amino-5-oxopentanoate (R02272, EC 5.4.3.8). Catalysed by glutamate-1-semialdehyde 2,1-aminomutase: W908_01720.
* 5-Aminolevulinate <=> Porphobilinogen. 2 5-Aminolevulinate <=> Porphobilinogen + 2 H2O (R00036, EC 4.2.1.24). Catalysed by porphobilinogen synthase: W908_03030.
* Porphobilinogen <=> Hydroxymethylbilane. 4 Porphobilinogen + H2O <=> Hydroxymethylbilane + 4 Ammonia (R00084, EC 2.5.1.61). Catalysed by hydroxymethylbilane synthase: W908_02400.
* Hydroxymethylbilane <=> Uroporphyrinogen III. Hydroxymethylbilane <=> Uroporphyrinogen III + H2O (R03165, EC 4.2.1.75). Catalysed by uroporphyrinogen-III synthase: W908_06790.
* Uroporphyrinogen III <=> Precorrin 2. 2 S-Adenosyl-L-methionine + Uroporphyrinogen III <=> 2 S-Adenosyl-L-homocysteine + Precorrin 2 (R03194, EC 2.1.1.107). Catalysed by uroporphyrin-III C-methyltransferase / precorrin-2 dehydrogenase / sirohydrochlorin ferrochelatase: W908_02050.
* Precorrin 2 <=> Sirohydrochlorin. Precorrin 2 + NAD+ <=> Sirohydrochlorin + NADH + H+ (R03947, EC 1.3.1.76). Catalysed by uroporphyrin-III C-methyltransferase / precorrin-2 dehydrogenase / sirohydrochlorin ferrochelatase: W908_02050.
* Isocitrate <=> Glyoxylate. Isocitrate <=> Succinate + Glyoxylate (R00479, EC 4.1.3.1). Catalysed by isocitrate/methylisocitrate lyase: W908_04120.
* 3-Phospho-D-glycerate <=> 3-Phosphonooxypyruvate. 3-Phospho-D-glycerate + NAD+ <=> 3-Phosphonooxypyruvate + NADH + H+ (R01513, EC 1.1.1.95). Catalysed by D-3-phosphoglycerate dehydrogenase / 2-oxoglutarate reductase: W908_03415.
* D-Fructose 6-phosphate <=> D-Fructose 1,6-bisphosphate. Diphosphate + D-Fructose 6-phosphate <=> Orthophosphate + D-Fructose 1,6-bisphosphate (R00764, EC 2.7.1.90). Catalysed by ATP-dependent phosphofructokinase / diphosphate-dependent phosphofructokinase: W908_00670.
* D-Ribose 5-phosphate <=> 5-Phospho-alpha-D-ribose 1-diphosphate. ATP + D-Ribose 5-phosphate <=> AMP + 5-Phospho-alpha-D-ribose 1-diphosphate (R01049, EC 2.7.6.1). Catalysed by ribose-phosphate pyrophosphokinase: W908_00765.
* Glutaconyl-1-CoA <=> Crotonoyl-CoA. Glutaconyl-1-CoA <=> Crotonoyl-CoA + CO2 (R03028, EC 1.3.8.6, 7.2.4.5). Catalysed by carboxybiotin decarboxylase: W908_06760.
* D-Lysine <=> 6-Amino-2-oxohexanoate. D-Lysine + 2-Oxo acid <=> 6-Amino-2-oxohexanoate + D-Amino acid (R02851, EC 2.6.1.21). Catalysed by D-alanine transaminase: W908_03790.
* L-Serine <=> O-Acetyl-L-serine. L-Serine + Acetyl-CoA <=> O-Acetyl-L-serine + CoA (R00586, EC 2.3.1.30). Catalysed by serine O-acetyltransferase: W908_04980.
* L-Serine <=> 5,10-Methylenetetrahydromethanopterin. L-Serine + 5,6,7,8-Tetrahydromethanopterin <=> 5,10-Methylenetetrahydromethanopterin + Glycine + H2O (R09099, EC 2.1.2.1). Catalysed by glycine hydroxymethyltransferase: W908_04665.
* 2-Phospho-D-glycerate <=> 3-Phospho-D-glycerate (R01518, EC 5.4.2.12). Catalysed by 2,3-bisphosphoglycerate-independent phosphoglycerate mutase: W908_00140.
* Formate <=> CO2. Formate + NAD+ <=> H+ + CO2 + NADH (R00519, EC 1.17.1.9). Catalysed by formate dehydrogenase major subunit: W908_08055.
* Methylamine <=> N-Methyl-L-glutamate. Methylamine + L-Glutamate <=> Ammonia + N-Methyl-L-glutamate (R01586, EC 2.1.1.21). Catalysed by methylamine---glutamate N-methyltransferase subunit A: W908_01935, W908_05680; methylamine---glutamate N-methyltransferase subunit B: W908_01940, W908_05675; methylamine---glutamate N-methyltransferase subunit C: W908_01945, W908_05670.
* N-Methyl-L-glutamate <=> Formaldehyde. N-Methyl-L-glutamate + Acceptor + H2O <=> L-Glutamate + Formaldehyde + Reduced acceptor (R00609, EC 1.5.99.5). Catalysed by methylglutamate dehydrogenase subunit A: W908_05620; methylglutamate dehydrogenase subunit B: W908_05615; methylglutamate dehydrogenase subunit C: W908_05610; methylglutamate dehydrogenase subunit D: W908_05605.
* D-Gluconic acid <=> 6-Phospho-D-gluconate. ATP + D-Gluconic acid <=> ADP + 6-Phospho-D-gluconate (R01737, EC 2.7.1.12). Catalysed by gluconokinase: W908_06920.
* L-Aspartate 4-semialdehyde <=> (2S,4S)-4-Hydroxy-2,3,4,5-tetrahydrodipicolinate. L-Aspartate 4-semialdehyde + Pyruvate <=> (2S,4S)-4-Hydroxy-2,3,4,5-tetrahydrodipicolinate + H2O (R10147, EC 4.3.3.7). Catalysed by 4-hydroxy-tetrahydrodipicolinate synthase: W908_00505, W908_02095.
* 5-Hydroxyectoine <=> (2S,3S)-2-Acetamido-3-hydroxy-4-aminobutyrate. 5-Hydroxyectoine + H2O <=> (2S,3S)-2-Acetamido-3-hydroxy-4-aminobutyrate (R13638, EC 3.5.4.44). Catalysed by ectoine hydrolase: W908_02365.
* (2S,3S)-2-Acetamido-3-hydroxy-4-aminobutyrate <=> 4-Amino-L-allothreonine. (2S,3S)-2-Acetamido-3-hydroxy-4-aminobutyrate + H2O <=> 4-Amino-L-allothreonine + Acetate (R13639, EC 3.5.1.125). Catalysed by N2-acetyl-L-2,4-diaminobutanoate deacetylase: W908_05910.
* 3-Hydroxypimeloyl-CoA <=> 3-Oxopimeloyl-CoA. 3-Hydroxypimeloyl-CoA + NAD+ <=> 3-Oxopimeloyl-CoA + NADH + H+ (R05305, EC 1.1.1.35). Catalysed by 3-hydroxyacyl-CoA dehydrogenase: W908_00120, W908_01530.
* 3-Oxopimeloyl-CoA <=> Glutaryl-CoA. 3-Oxopimeloyl-CoA + CoA <=> Glutaryl-CoA + Acetyl-CoA (R05586, EC 2.3.1.16). Catalysed by acetyl-CoA acyltransferase: W908_01535.
* Dimethylamine <=> Methylamine. Dimethylamine + H2O + Electron-transferring flavoprotein <=> Methylamine + Formaldehyde + Reduced electron-transferring flavoprotein (R01588, EC 1.5.8.1). Catalysed by dimethylamine/trimethylamine dehydrogenase: W908_00015.
* Trimethylamine <=> Dimethylamine. Trimethylamine + H2O + Electron-transferring flavoprotein <=> Dimethylamine + Formaldehyde + Reduced electron-transferring flavoprotein (R02511, EC 1.5.8.2). Catalysed by dimethylamine/trimethylamine dehydrogenase: W908_00015.
* Xanthine <=> Urate. Xanthine + NAD+ + H2O <=> Urate + NADH + H+ (R02103, EC 1.17.1.4). Catalysed by xanthine dehydrogenase small subunit: W908_05305.
* 5-Hydroxyisourate <=> 5-Hydroxy-2-oxo-4-ureido-2,5-dihydro-1H-imidazole-5-carboxylate. 5-Hydroxyisourate + H2O <=> 5-Hydroxy-2-oxo-4-ureido-2,5-dihydro-1H-imidazole-5-carboxylate (R06601, EC 3.5.2.17). Catalysed by 5-hydroxyisourate hydrolase: W908_05310.
* (S)-Allantoin <=> Allantoate. (S)-Allantoin + H2O <=> Allantoate (R02425, EC 3.5.2.5). Catalysed by allantoinase: W908_05340.
* Ammonia <=> L-Glutamine. ATP + L-Glutamate + Ammonia <=> ADP + Orthophosphate + L-Glutamine (R00253, EC 6.3.1.2). Catalysed by glutamine synthetase: W908_01930, W908_01950, W908_02485, glnA (W908_04005), W908_05685.
* 3'-Phosphoadenylyl sulfate <=> Adenylyl sulfate. 3'-Phosphoadenylyl sulfate + H2O <=> Adenylyl sulfate + Orthophosphate (R00508, EC 3.1.3.7). Catalysed by 3'(2'), 5'-bisphosphate nucleotidase: W908_00580, W908_00745.
* O-Succinyl-L-homoserine + Hydrogen sulfide <=> L-Homocysteine + Succinate (R01288, EC 2.5.1.48, 2.5.1.-). Catalysed by cystathionine gamma-synthase: W908_02370; O-succinylhomoserine sulfhydrylase: W908_07745.
* S-Sulfanylglutathione <=> Sulfite. S-Sulfanylglutathione + Oxygen + H2O <=> Glutathione + Sulfite (R08678, EC 1.13.11.18). Catalysed by sulfur dioxygenase: W908_08195.
* D-Glucose 1-phosphate <=> UDP-glucose. UTP + D-Glucose 1-phosphate <=> Diphosphate + UDP-glucose (R00289, EC 2.7.7.9). Catalysed by UTP--glucose-1-phosphate uridylyltransferase: W908_06950.
* O-Phospho-L-serine <=> L-Serine. O-Phospho-L-serine + H2O <=> L-Serine + Orthophosphate (R00582, EC 3.1.3.3). Catalysed by phosphoserine phosphatase: W908_03405.
* D-Fructose 1-phosphate <=> Glycerone phosphate. D-Fructose 1-phosphate <=> Glycerone phosphate + D-Glyceraldehyde (R02568, EC 4.1.2.13). Catalysed by fructose-bisphosphate aldolase, class I: W908_08020; fructose-bisphosphate aldolase, class II: W908_01035.
* alpha-D-Glucose <=> beta-D-Glucose (R01602, EC 5.1.3.3). Catalysed by aldose 1-epimerase: W908_00480.
* beta-D-Glucose <=> beta-D-Glucose 6-phosphate. ATP + beta-D-Glucose <=> ADP + beta-D-Glucose 6-phosphate (R01600, EC 2.7.1.2). Catalysed by glucokinase: glk (W908_05045).
* alpha-D-Glucose <=> alpha-D-Glucose 6-phosphate. ATP + alpha-D-Glucose <=> ADP + alpha-D-Glucose 6-phosphate (R01786, EC 2.7.1.2). Catalysed by glucokinase: glk.
* D-Glucose 1-phosphate <=> alpha-D-Glucose 6-phosphate (R00959, EC 5.4.2.2). Catalysed by phosphomannomutase / phosphoglucomutase: W908_03710.
* myo-Inositol <=> 2,4,6/3,5-Pentahydroxycyclohexanone. myo-Inositol + NAD+ <=> 2,4,6/3,5-Pentahydroxycyclohexanone + NADH + H+ (R01183, EC 1.1.1.18). Catalysed by myo-inositol 2-dehydrogenase / D-chiro-inositol 1-dehydrogenase: W908_00985, W908_05170.
* 2,4,6/3,5-Pentahydroxycyclohexanone <=> 3D-3,5/4-Trihydroxycyclohexane-1,2-dione. 2,4,6/3,5-Pentahydroxycyclohexanone <=> 3D-3,5/4-Trihydroxycyclohexane-1,2-dione + H2O (R02782, EC 4.2.1.44). Catalysed by inosose dehydratase: W908_01015.
* 3D-3,5/4-Trihydroxycyclohexane-1,2-dione <=> 5-Deoxy-D-glucuronate. 3D-3,5/4-Trihydroxycyclohexane-1,2-dione + H2O <=> 5-Deoxy-D-glucuronate (R08603, EC 3.7.1.22). Catalysed by 3D-(3,5/4)-trihydroxycyclohexane-1,2-dione acylhydrolase (decyclizing): W908_01005.
* 5-Deoxy-D-glucuronate <=> 2-Deoxy-5-keto-D-gluconic acid (R08503, EC 5.3.1.30). Catalysed by 5-deoxy-glucuronate isomerase: W908_00995, W908_01030.
* 2-Deoxy-5-keto-D-gluconic acid <=> 2-Deoxy-5-keto-D-gluconic acid 6-phosphate. 2-Deoxy-5-keto-D-gluconic acid + ATP <=> 2-Deoxy-5-keto-D-gluconic acid 6-phosphate + ADP (R05661, EC 2.7.1.92). Catalysed by 5-dehydro-2-deoxygluconokinase: W908_01000, W908_01025.
* Pyridoxamine <=> Pyridoxal. Pyridoxamine + H2O + Oxygen <=> Pyridoxal + Ammonia + Hydrogen peroxide (R01710, EC 1.4.3.5). Catalysed by pyridoxamine 5'-phosphate oxidase: W908_03505.
* Pyridoxine <=> Pyridoxal. Pyridoxine + Oxygen <=> Pyridoxal + Hydrogen peroxide (R01711, EC 1.4.3.5). Catalysed by pyridoxamine 5'-phosphate oxidase: W908_03505.
* O-Phospho-L-homoserine <=> L-Threonine. O-Phospho-L-homoserine + H2O <=> L-Threonine + Orthophosphate (R01466, EC 4.2.3.1). Catalysed by threonine synthase: W908_02450.
* L-Threonine <=> Glycine. L-Threonine <=> Glycine + Acetaldehyde (R00751, EC 4.1.2.48). Catalysed by threonine aldolase: W908_05905.
* L-Homoserine <=> L-Aspartate 4-semialdehyde. L-Homoserine + NAD+ <=> L-Aspartate 4-semialdehyde + NADH + H+ (R01773, EC 1.1.1.3). Catalysed by homoserine dehydrogenase: W908_02455.
* L-Homoserine <=> L-Aspartate 4-semialdehyde. L-Homoserine + NADP+ <=> L-Aspartate 4-semialdehyde + NADPH + H+ (R01775, EC 1.1.1.3). Catalysed by homoserine dehydrogenase: W908_02455.
* L-Homoserine <=> O-Succinyl-L-homoserine. Succinyl-CoA + L-Homoserine <=> CoA + O-Succinyl-L-homoserine (R01777, EC 2.3.1.46). Catalysed by homoserine O-acetyltransferase/O-succinyltransferase: W908_01955; homoserine O-succinyltransferase/O-acetyltransferase: W908_08685.
* N-Succinyl-LL-2,6-diaminoheptanedioate <=> LL-2,6-Diaminoheptanedioate. N-Succinyl-LL-2,6-diaminoheptanedioate + H2O <=> Succinate + LL-2,6-Diaminoheptanedioate (R02734, EC 3.5.1.18). Catalysed by succinyl-diaminopimelate desuccinylase: W908_02085.
* LL-2,6-Diaminoheptanedioate <=> meso-2,6-Diaminoheptanedioate (R02735, EC 5.1.1.7). Catalysed by diaminopimelate epimerase: dapF (W908_04235).
* meso-2,6-Diaminoheptanedioate <=> L-Lysine. meso-2,6-Diaminoheptanedioate <=> L-Lysine + CO2 (R00451, EC 4.1.1.20). Catalysed by diaminopimelate decarboxylase: W908_00725.
* 2-Carboxy-2,5-dihydro-5-oxofuran-2-acetate <=> 2-Oxo-2,3-dihydrofuran-5-acetate. 2-Carboxy-2,5-dihydro-5-oxofuran-2-acetate <=> 2-Oxo-2,3-dihydrofuran-5-acetate + CO2 (R03470, EC 4.1.1.44). Catalysed by 4-carboxymuconolactone decarboxylase: W908_00210.
* 3-Hydroxy-3-(4-methylpent-3-en-1-yl)glutaryl-CoA <=> 7-Methyl-3-oxo-6-octenoyl-CoA. 3-Hydroxy-3-(4-methylpent-3-en-1-yl)glutaryl-CoA <=> 7-Methyl-3-oxo-6-octenoyl-CoA + Acetate (R08090, EC 4.1.3.4). Catalysed by hydroxymethylglutaryl-CoA lyase: W908_00945.
* 7-Methyl-3-oxo-6-octenoyl-CoA <=> 5-Methylhex-4-enoyl-CoA + Acetyl-CoA. 7-Methyl-3-oxo-6-octenoyl-CoA + CoA <=> 5-Methylhex-4-enoyl-CoA + Acetyl-CoA (R08091, EC 2.3.1.16). Catalysed by acetyl-CoA acyltransferase: W908_01535.
* 5-Methyl-3-oxo-4-hexenoyl-CoA <=> 3-Methylcrotonyl-CoA. 5-Methyl-3-oxo-4-hexenoyl-CoA + CoA <=> 3-Methylcrotonyl-CoA + Acetyl-CoA (R08095, EC 2.3.1.16). Catalysed by acetyl-CoA acyltransferase: W908_01535.
* O-Phospho-L-serine <=> 3-Phosphonooxypyruvate. O-Phospho-L-serine + 2-Oxoglutarate <=> 3-Phosphonooxypyruvate + L-Glutamate (R04173, EC 2.6.1.52). Catalysed by phosphoserine aminotransferase: W908_03410.
* 2,3,4,5-Tetrahydrodipicolinate <=> (2S,4S)-4-Hydroxy-2,3,4,5-tetrahydrodipicolinate. 2,3,4,5-Tetrahydrodipicolinate + NAD+ + H2O <=> (2S,4S)-4-Hydroxy-2,3,4,5-tetrahydrodipicolinate + NADH + H+ (R04198, EC 1.17.1.8). Catalysed by 4-hydroxy-tetrahydrodipicolinate reductase: W908_06650.
* 2,3,4,5-Tetrahydrodipicolinate <=> (2S,4S)-4-Hydroxy-2,3,4,5-tetrahydrodipicolinate. 2,3,4,5-Tetrahydrodipicolinate + NADP+ + H2O <=> (2S,4S)-4-Hydroxy-2,3,4,5-tetrahydrodipicolinate + NADPH + H+ (R04199, EC 1.17.1.8). Catalysed by 4-hydroxy-tetrahydrodipicolinate reductase: W908_06650.
* 2,3,4,5-Tetrahydrodipicolinate <=> N-Succinyl-2-L-amino-6-oxoheptanedioate. Succinyl-CoA + 2,3,4,5-Tetrahydrodipicolinate + H2O <=> CoA + N-Succinyl-2-L-amino-6-oxoheptanedioate (R04365, EC 2.3.1.117). Catalysed by 2,3,4,5-tetrahydropyridine-2,6-dicarboxylate N-succinyltransferase: dapD (W908_07980).
* N-Succinyl-LL-2,6-diaminoheptanedioate <=> N-Succinyl-2-L-amino-6-oxoheptanedioate. N-Succinyl-LL-2,6-diaminoheptanedioate + 2-Oxoglutarate <=> N-Succinyl-2-L-amino-6-oxoheptanedioate + L-Glutamate (R04475, EC 2.6.1.17). Catalysed by acetylornithine/N-succinyldiaminopimelate aminotransferase: W908_03600.
* Chloroacetaldehyde <=> Chloroacetic acid. Chloroacetaldehyde + NAD+ + H2O <=> Chloroacetic acid + NADH + H+ (R05286, EC 1.2.1.3). Catalysed by aldehyde dehydrogenase (NAD+): W908_03365, W908_05380.
* trans-3-Chloroallyl aldehyde <=> trans-3-Chloroacrylic acid. trans-3-Chloroallyl aldehyde + H2O <=> trans-3-Chloroacrylic acid + 2 H+ (R05237, EC 1.2.1.3). Catalysed by aldehyde dehydrogenase (NAD+): W908_03365, W908_05380.
* cis-3-Chloroallyl aldehyde <=> cis-3-Chloroacrylic acid. cis-3-Chloroallyl aldehyde + H2O <=> cis-3-Chloroacrylic acid + 2 H+ (R05238, EC 1.2.1.3). Catalysed by aldehyde dehydrogenase (NAD+): W908_03365, W908_05380.
* Benzoylacetyl-CoA <=> Benzoyl-CoA. Benzoylacetyl-CoA + CoA <=> Benzoyl-CoA + Acetyl-CoA (R05506, EC 2.3.1.16). Catalysed by acetyl-CoA acyltransferase: W908_01535.
* Trimethylamine N-oxide <=> Trimethylamine. Trimethylamine + NADPH + H+ + Oxygen <=> Trimethylamine N-oxide + NADP+ + H2O (R05623, EC 1.14.13.148). Catalysed by trimethylamine monooxygenase: W908_02175.
* 1D-chiro-Inositol <=> 1-Keto-D-chiro-inositol. 1D-chiro-Inositol + NAD+ <=> 1-Keto-D-chiro-inositol + NADH + H+ (R09951, EC 1.1.1.369). Catalysed by myo-inositol 2-dehydrogenase / D-chiro-inositol 1-dehydrogenase: W908_00985, W908_05170.
* 3,24-Dioxocholest-4-en-26-oyl-CoA <=> 3-Oxochol-4-en-24-oyl-CoA. 3,24-Dioxocholest-4-en-26-oyl-CoA + CoA <=> 3-Oxochol-4-en-24-oyl-CoA + Propanoyl-CoA (R13467, EC 2.3.1.16). Catalysed by acetyl-CoA acyltransferase: W908_01535.
* 3,22-Dioxochol-4-en-24-oyl-CoA <=> 3-Oxopregnene-20-carboxyl-CoA. 3,22-Dioxochol-4-en-24-oyl-CoA + CoA <=> 3-Oxopregnene-20-carboxyl-CoA + Acetyl-CoA (R13471, EC 2.3.1.16). Catalysed by acetyl-CoA acyltransferase: W908_01535.
* 3-[(3aS,4S,5R,7aS)-5-Hydroxy-7a-methyl-1-oxooctahydro-1H-inden-4-yl]-3-oxopropanoyl-CoA <=> (3aS,4S,5R,7aS)-5-Hydroxy-7a-methyl-1-oxooctahydro-1H-indene-4-carboxyl-CoA + Acetyl-CoA. 3-[(3aS,4S,5R,7aS)-5-Hydroxy-7a-methyl-1-oxooctahydro-1H-inden-4-yl]-3-oxopropanoyl-CoA + CoA <=> (3aS,4S,5R,7aS)-5-Hydroxy-7a-methyl-1-oxooctahydro-1H-indene-4-carboxyl-CoA + Acetyl-CoA (R13479, EC 2.3.1.16). Catalysed by acetyl-CoA acyltransferase: W908_01535.
* 9-Carboxy-6-methyl-3,7-dioxononanoyl-CoA <=> 7-Carboxy-4-methyl-5-oxoheptanoyl-CoA. 9-Carboxy-6-methyl-3,7-dioxononanoyl-CoA + CoA <=> 7-Carboxy-4-methyl-5-oxoheptanoyl-CoA + Acetyl-CoA (R13483, EC 2.3.1.16). Catalysed by acetyl-CoA acyltransferase: W908_01535.

Other genes on the map
* W908_04945: 2Fe-2S ferredoxin [K04755]

Name of this pathway: Microbial metabolism in diverse environments - Candidatus Pseudothioglobus singularis
KEGG pathway tsn01120

Modules complete in this genome
* Pentose phosphate pathway, oxidative phase, glucose-6P => ribulose-5P (M00006)

Related pathways
* Glycolysis / Gluconeogenesis; Citrate cycle (TCA cycle); Pentose phosphate pathway; Fructose and mannose metabolism; Ascorbate and aldarate metabolism; Purine metabolism; Glycine, serine and threonine metabolism; Lysine biosynthesis; Lysine degradation; Tyrosine metabolism; Phenylalanine metabolism; Benzoate degradation; Inositol phosphate metabolism; Pyruvate metabolism; Chloroalkane and chloroalkene degradation; Glyoxylate and dicarboxylate metabolism; Methane metabolism; Carbon fixation by Calvin cycle; Other carbon fixation pathways; Vitamin B6 metabolism; Nicotinate and nicotinamide metabolism; Pinene, camphor and geraniol degradation; Nitrogen metabolism; Sulfur metabolism
